One subsystem of Path2Models BMID000000140801, a genome-scale metabolic model of Nitratiruptor sp. (strain SB155-2): 16 reactions and 25 genes.
The model assigns no subsystems; reactions are grouped by the KEGG pathway of their KEGG reaction, so a group may be only a fragment of its pathway. Arrows are two-way because the pipeline did not curate directions.

1. ATP:L-aspartate 4-phosphotransferase, EC 2.7.2.4
   ATP + L-aspartate(1-) ⇌ 4-phosphonato-L-aspartic acid(2-) + ADP  (intracellular)
   Genes: NIS_1140 or MetaCyc_GHA5_1179_MONOMER
   KEGG R00480

2. L-Aspartate-4-semialdehyde:NADP+ oxidoreductase (phosphorylating), EC 1.2.1.11
   H(+) + 4-phosphonato-L-aspartic acid(2-) + NADPH ⇌ L-aspartate 4-semialdehyde + NADP(+) + phosphate  (intracellular)
   Genes: NIS_0488 or MetaCyc_GHA5_514_MONOMER
   KEGG R02291

3. L-Homoserine:NAD+ oxidoreductase, EC 1.1.1.3
   H(+) + NADH(2-) + L-aspartate 4-semialdehyde ⇌ L-homoserine zwitterion + NAD(+)  (intracellular)
   Genes: NIS_1553
   KEGG R01773

4. L-homoserine:NADP+ oxidoreductase, EC 1.1.1.3
   H(+) + L-aspartate 4-semialdehyde + NADPH ⇌ L-homoserine zwitterion + NADP(+)  (intracellular)
   Genes: NIS_1553 or MetaCyc_GHA5_1598_MONOMER
   KEGG R01775

5. 2,3,4,5-Tetrahydrodipicolinate:NADP+ oxidoreductase, EC 1.3.1.26
   H(+) + NADPH + (S)-2,3-dihydrodipicolinate ⇌ (S)-2,3,4,5-tetrahydrodipicolinate(2-) + NADP(+)  (intracellular)
   Genes: NIS_1548
   KEGG R04199

6. 2,3,4,5-Tetrahydrodipicolinate:NAD+ oxidoreductase, EC 1.3.1.26
   H(+) + NADH(2-) + (S)-2,3-dihydrodipicolinate ⇌ (S)-2,3,4,5-tetrahydrodipicolinate(2-) + NAD(+)  (intracellular)
   Genes: NIS_1548
   KEGG R04198

7. N6-(L-1,3-Dicarboxypropyl)-L-lysine:NAD+ oxidoreductase (L-lysine-forming), EC 1.5.1.7
   H2O + L-saccharopine + NAD(+) ⇌ H(+) + NADH(2-) + 2-oxoglutarate + L-lysinium(1+)  (intracellular)
   Genes: NIS_1295 or MetaCyc_GHA5_1339_MONOMER
   KEGG R00715

8. N-Succinyl-L-2,6-diaminoheptanedioate:2-oxoglutarate amino-transferase, EC 2.6.1.17
   L-2-succinylamino-6-oxoheptanedioate(3-) + L-glutamate ⇌ N-(3-carboxylatopropionyl)-LL-2,6-diaminopimelate(2-) + 2-oxoglutarate  (intracellular)
   Genes: MetaCyc_GHA5_1104_MONOMER
   KEGG R04475

9. N-Succinyl-LL-2,6-diaminoheptanedioate amidohydrolase, EC 3.5.1.18
   succinate(2-) + (2S,6S)-2,6-diaminopimelic acid dizwitterion ⇌ N-(3-carboxylatopropionyl)-LL-2,6-diaminopimelate(2-) + H2O  (intracellular)
   Genes: NIS_1237 or MetaCyc_GHA5_1278_MONOMER
   KEGG R02734

10. meso-2,6-diaminoheptanedioate carboxy-lyase (L-lysine-forming), EC 4.1.1.20
   H(+) + meso-2,6-diaminopimelic acid dizwitterion ⇌ CO(2) + L-lysinium(1+)  (intracellular)
   Genes: NIS_0387 or NIS_0498 or MetaCyc_GHA5_407_MONOMER or MetaCyc_GHA5_524_MONOMER
   KEGG R00451

11. Succinyl-CoA:2,3,4,5-tetrahydropyridine-2,6-dicarboxylate N-succinyltransferase, EC 2.3.1.117
   H2O + (S)-2,3,4,5-tetrahydrodipicolinate(2-) + succinyl-CoA(5-) ⇌ CoA + L-2-succinylamino-6-oxoheptanedioate(3-)  (intracellular)
   Genes: NIS_1643
   KEGG R04365

12. R04336, EC 3.5.99.-
   H(+) + H2O + (S)-2,3,4,5-tetrahydrodipicolinate(2-) ⇌ (S)-2-amino-6-oxopimelate  (intracellular)
   KEGG R04336

13. L-aspartate-4-semialdehyde hydro-lyase [adding pyruvate and cyclizing; (2S,4S)-4-hydroxy-2,3,4,5-tetrahydrodipicolinate-forming], EC 4.3.3.-, 4.3.3.7
   pyruvate + L-aspartate 4-semialdehyde ⇌ H(+) + H2O + (4S)-4-hydroxy-2,3,4,5-tetrahydro-(2S)-dipicolinate  (intracellular)
   Genes: NIS_0699 or MetaCyc_GHA5_732_MONOMER
   KEGG R10147

14. UDP-N-acetylmuramoyl-L-alanyl-D-glutamyl-meso-2,6-diaminoheptanedioate:D-alanyl-D-alanine ligase(ADP-forming), EC 6.3.2.10, 6.3.2.15
   H(+) + UDP-N-acetylmuramoyl-L-alanyl-D-glutamyl-6-carboxy-L-lysyl-D-alanyl-D-alanine + ADP + phosphate ⇌ UDP-N-acetylmuramoyl-L-alanyl-D-gamma-glutamyl-meso-2,6-diaminoheptanedioate(4-) + ATP + D-alanyl-D-alanine  (intracellular)
   Genes: NIS_1093 or MetaCyc_GHA5_1132_MONOMER
   KEGG R04617

15. UDP-N-acetylmuramoyl-L-alanyl-D-glutamate:(L)-meso-2,6-diaminoheptanedioate gamma-ligase (ADP-forming), EC 6.3.2.13
   H(+) + UDP-N-acetylmuramoyl-L-alanyl-D-gamma-glutamyl-meso-2,6-diaminoheptanedioate(4-) + ADP + phosphate ⇌ ATP + meso-2,6-diaminopimelic acid dizwitterion + UDP-N-acetylmuramoyl-L-alanyl-D-glutamate(4-)  (intracellular)
   Genes: NIS_0253 or MetaCyc_GHA5_265_MONOMER
   KEGG R02788

16. LL-2,6-Diaminoheptanedioate 2-epimerase, EC 5.1.1.7
   (2S,6S)-2,6-diaminopimelic acid dizwitterion ⇌ meso-2,6-diaminopimelic acid dizwitterion  (intracellular)
   Genes: NIS_0102 or MetaCyc_GHA5_102_MONOMER
   KEGG R02735

Genes: NIS_1140, MetaCyc_GHA5_1179_MONOMER, NIS_0488, MetaCyc_GHA5_514_MONOMER, NIS_1553, MetaCyc_GHA5_1598_MONOMER, NIS_1093, MetaCyc_GHA5_1132_MONOMER, NIS_0699, MetaCyc_GHA5_732_MONOMER, NIS_1548, NIS_1643, NIS_1237, MetaCyc_GHA5_1278_MONOMER, NIS_0102, MetaCyc_GHA5_102_MONOMER, NIS_0387, NIS_0498, MetaCyc_GHA5_407_MONOMER, MetaCyc_GHA5_524_MONOMER, NIS_1295, MetaCyc_GHA5_1339_MONOMER, NIS_0253, MetaCyc_GHA5_265_MONOMER, MetaCyc_GHA5_1104_MONOMER

Subsystem: Lysine biosynthesis